Lysine metabolism in Campylobacter coli 1957
Subsystem of AGORA2 Campylobacter coli 1957, a genome-scale metabolic model of Campylobacter coli 1957, version 2.01. It holds 15 reactions and 20 genes.

1. Lysine biosynthesis AAA pathway 2/AcetylCoA to Lysine
   N2-Acetyl-L-aminoadipyl-delta-phosphate + NADPH → N2-Acetyl-L-aminoadipate semialdehyde + NADP+ + phosphate  (cytosol)
   Genes: CCO65_RS05965 or WP_002783302.1
   MetaNetX MNXR22677

2. N2-(D-1-carboxylethyl)-L-lysine:NADP+ oxidoreductase (L-lysine-forming)
   H2O + Lysopine + NADP+ ⇌ H+ + L-lysine + NADPH + Pyruvate  (cytosol)
   Genes: CCO65_RS04260 or WP_002780246.1

3. lysine decarboxylase, EC 4.1.1.18
   H+ + L-lysine → 1,5-Diaminopentane + CO2  (cytosol)
   Genes: CCO65_RS01665 or speA [WP_002776646.1]
   MetaNetX MNXR3346

4. N6-(L-1,3-Dicarboxypropyl)-L-lysine:NAD+ oxidoreductase, EC 1.5.1.7
   H2O + NAD+ + L-saccharopinate(1-) ⇌ 2-Oxoglutarate + H+ + L-lysine + NADH  (cytosol)
   Genes: WP_002778509.1
   MetaNetX MNXR4761

5. Acetyl-L,L-diaminopimelate aminotransferase, EC 2.6.1.-
   2-Oxoglutarate + N6-Acetyl-LL-2,6-diaminoheptanedioate ⇌ N Acetyl L 2 amino 6 oxopimelate + L-glutamate  (cytosol)
   Genes: 887297.3.274.peg
   MetaNetX MNXR36038

6. N6-(L-1,3-Dicarboxypropyl)-L-lysine:NAD+ oxidoreductase
   H2O + NAD+ + L-saccharopinate(1-) ⇌ L-allysine + L-glutamate + H+ + NADH  (cytosol)
   Genes: WP_002778575.1
   MetaNetX MNXR70279

7. succinyldiaminopimelate transaminase, EC 2.6.1.17
   2-Oxoglutarate + N-Succinyl-LL-2,6-diaminoheptanedioate ⇌ L-glutamate + N-Succinyl-2-L-amino-6-oxoheptanedioate  (cytosol)
   Genes: 887297.3.1033_8.peg
   MetaNetX MNXR32377

8. 4-hydroxy-tetrahydrodipicolinate synthase
   L-Aspartate 4-semialdehyde + Pyruvate ⇌ 4-hydroxy-tetrahydrodipicolinate + H2O + H+  (cytosol)
   Genes: 887297.3.315.peg

9. 4-hydroxy-tetrahydrodipicolinate reductase
   4-hydroxy-tetrahydrodipicolinate + H+ + NADH ⇌ H2O + NAD+ + 2,3,4,5-Tetrahydrodipicolinate  (cytosol)
   Genes: 887297.3.1019.peg

10. tetrahydrodipicolinate succinylase, EC 2.3.1.117
   H2O + Succinyl-CoA + 2,3,4,5-Tetrahydrodipicolinate → CoA + N-Succinyl-2-L-amino-6-oxoheptanedioate  (cytosol)
   Genes: 887297.3.1265.peg
   MetaNetX MNXR5036

11. N-acetyl-L,L-diaminopimelate deacetylase, EC 3.5.1.47
   H2O + N6-Acetyl-LL-2,6-diaminoheptanedioate ⇌ LL-2,6-Diaminoheptanedioate + Acetate  (cytosol)
   Genes: 887297.3.383_17.peg
   MetaNetX MNXR6536

12. diaminopimelate epimerase, EC 5.1.1.7
   LL-2,6-Diaminoheptanedioate ⇌ meso-2,6-Diaminoheptanedioate  (cytosol)
   Genes: WP_002792038.1 or CCO65_RS07145
   MetaNetX MNXR1432

13. diaminopimelate decarboxylase, EC 4.1.1.20
   meso-2,6-Diaminoheptanedioate + H+ → CO2 + L-lysine  (cytosol)
   Genes: WP_002785345.1 or CCO65_RS06620
   MetaNetX MNXR1430

14. succinyl-diaminopimelate desuccinylase, EC 3.5.1.18
   H2O + N-Succinyl-LL-2,6-diaminoheptanedioate → LL-2,6-Diaminoheptanedioate + Succinate  (cytosol)
   Genes: 887297.3.1349.peg
   MetaNetX MNXR4792

15. rxn01421
   2-oxoadipate(2-) + NAD+ + Ammonium ⇌ 2-aminomuconate(2-) + H2O + H+ + NADH  (cytosol)
   Genes: FOC43_RS00105 [WP_002779346.1]